all_models_refined (auz107/DS_Lab): genome-scale metabolic model of Pseudomonas aeruginosa
File all_models_refined.mat in the GitHub repository auz107/DS_Lab.

The model has 1110 reactions, 879 metabolites and 1054 genes. Metabolites by compartment: cytosol 758, extracellular space 121.

Subsystems (reactions, genes):
- blankfield: 398, 589
- Exchange and demand reactions: 207, 0
- Salvage Pathways: 52, 23
- Reactions with no subsystem: 50, 0
- Transport Extracellular: 35, 118
- Cell Envelope Biosynthesis: 25, 24
- Purine and Pyrimidine Biosynthesis: 21, 24
- Arginine Putriscine and Spermidine Metabolism: 19, 24
- Glycolysis/Gluconeogenesis: 18, 16
- demand: 18, 0
- Alternate Carbon Metabolism: 16, 23
- Branched Chain Amino Acid Biosynthesis: 15, 18
- Aromatic Amino Acids: 15, 20
- Pyridoxine Metabolism: 14, 10
- Threonine and Lysine Metabolism: 14, 20
- Tetrapyrrole Biosynthesis: 14, 19
- Oxidative phosphorylation: 12, 35
- Pentose Phosphate Cycle: 11, 12
- Coenzyme A Biosynthesis: 10, 9
- Histidine Metabolism: 10, 14
- Cell Envelope Biosynthesis- O-antigen: 10, 12
- Amino Acid Degradation: 9, 14
- Folate Metabolism: 9, 11
- Quinone Biosynthesis Ubiquinone: 9, 10
- Citrate Cycle (TCA): 8, 19
- Riboflavin Metabolism: 8, 7
- NAD Biosynthesis: 8, 8
- Leucine degradation: 7, 7
- Cysteine Metabolism: 7, 12
- Methionine Metabolism: 7, 5
- Thiamine Metabolism: 6, 6
- Anaplerotic reactions: 6, 6
- Biotin Biosynthesis: 4, 4
- Quinone Biosynthesis Menaquinone: 4, 11
- One Carbon Metabolism: 4, 4
- Proline Biosynthesis: 4, 4
- Pyruvate metabolism: 3, 4
- Alanine Biosynthesis: 3, 3
- Isoprenoid Biosynthesis: 3, 2
- Glutathione Biosynthesis: 3, 3
- Asparagine metabolism: 2, 4
- Glutamate and Glutamine Biosynthesis: 2, 3
- Membrane Lipid Metabolism: 2, 3
- Fatty Acid Metabolism: 1, 1
- Alanine Metabolism: 1, 1
- Enterochelin Biosynthesis: 1, 1
- Central Metabolism: 1, 2
- spontaneous: 1, 1
- Dentrification: 1, 5
- Benzoate Degradation: 1, 2
- colanic acid synthesis: 1, 3

Biomass reaction Biomass reaction for E coli precursor (core) growth: 1.5 3-Phospho-D-glycerate + 3.7 Acetyl-CoA + 1.1 2-Oxoglutarate + 41.3 ATP + 0.4 D-Erythrose 4-phosphate + 0.1 D-Fructose 6-phosphate + 0.1 Glyceraldehyde 3-phosphate + 0.2 D-Glucose 6-phosphate + 3.5 Nicotinamide adenine dinucleotide + 18.2 Nicotinamide adenine dinucleotide phosphate - reduced + 1.8 Oxaloacetate + 0.5 Phosphoenolpyruvate + 2.8 Pyruvate + 0.9 alpha-D-Ribose 5-phosphate => 41.3 ADP + 3.7 Coenzyme A + 9 H+ + 3.5 Nicotinamide adenine dinucleotide - reduced + 18.2 Nicotinamide adenine dinucleotide phosphate + 41.3 Phosphate

Biomass reaction Pseudomonas biomass w/ heme: 0.045754 5-Methyltetrahydrofolate + 0.007686 Pseudomonas aeruginosa LPS core + KDO2-lipidA + 4.5e-05 Acetyl-CoA + 0.446559 L-Alanine + 0.000915 AMP + 0.25714 L-Arginine + 0.20955 L-Asparagine + 0.20955 L-Aspartate + 41.8483 ATP + 9.6e-05 cardiolipin + 5e-06 Coenzyme A + 0.1153 CTP + 0.079612 L-Cysteine + 0.022602 dATP + 0.023243 dCTP + 0.023243 dGTP + 0.022602 dTTP + 4.5e-05 FAD + 0.22877 L-Glutamine + 0.22877 L-Glutamate + 0.532577 Glycine + 0.140922 Glycogen C6H10O5 + 0.185761 GTP + 41.6918 H2O + 0.082357 L-Histidine + 0.252562 L-Isoleucine + 0.391654 L-Leucine + 0.298316 L-Lysine + 0.133601 L-Methionine + 0.001967 Nicotinamide adenine dinucleotide + 4.5e-05 Nicotinamide adenine dinucleotide - reduced + 0.000118 Nicotinamide adenine dinucleotide phosphate + 0.000366 Nicotinamide adenine dinucleotide phosphate - reduced + 0.001462 phosphatidylethanolamine + 0.025256 Peptidoglycan subunit of Escherichia coli + 0.000353 phosphatidylglycerol + 0.161054 L-Phenylalanine + 1e-06 Protoheme + 0.192166 L-Proline + 3.9e-05 phosphatidylserine + 0.032027 Putrescine + 0.18759 L-Serine + 0.006405 Spermidine + 2e-06 Succinyl-CoA + 0.220534 L-Threonine + 0.049414 L-Tryptophan + 0.119875 L-Tyrosine + 0.002745 UDPglucose + 0.124451 UTP + 0.367862 L-Valine => 41.6918 ADP + 41.6914 H+ + 41.6936 Phosphate + 0.668191 Diphosphate